A KEGG organism pathway
Organism: Helicobacter pylori PeCan4 (Prokaryotes > Bacteria > Campylobacterota > Helicobacter)
Derived from the reference map by orthology, which does not show that the pathway is active here.

Genes
HPPC_06000: dinucleoside polyphosphate hydrolase [K08311; EC 3.6.1.-]
eno (HPPC_00785): phosphopyruvate hydratase [K01689; EC 4.2.1.11]
HPPC_05935: polynucleotide phosphorylase/polyadenylase [K00962; EC 2.7.7.8]
HPPC_06130: ribonuclease R [K12573; EC 3.1.13.1]
HPPC_01250: ATP-dependent RNA helicase [K05592; EC 5.6.2.7]
rho (HPPC_02725): transcription termination factor Rho [K03628]
HPPC_03850: phosphodiesterase [K18682; EC 3.1.-.-]
HPPC_06960: hypothetical protein [K12574; EC 3.1.-.-]
dnaK (HPPC_00555): molecular chaperone DnaK [K04043]
groEL (HPPC_00050): chaperonin GroEL [K04077; EC 5.6.1.7]
HPPC_02205: polyphosphate kinase [K00937; EC 2.7.4.1]
HPPC_03590: poly(A) polymerase [K00970; EC 2.7.7.19]

Name of this pathway: RNA degradation - Helicobacter pylori PeCan4
KEGG pathway hpc03018
Class: Genetic Information Processing > Folding, sorting and degradation
